Lactobacillus plantarum EGD-AQ4 (Tjmoutinho/Lactobacillus): superpathway of chorismate metabolism
Organism: Lactiplantibacillus plantarum EGD-AQ4
3 reactions and 2 genes.
The model file names no subsystems; reactions are grouped by the subsystem or pathway that their identifiers have in BiGG, VMH, KEGG or MetaCyc, so a group may be only a fragment of its pathway.

1. GTP 7,8-8,9-dihydrolase, EC 3.5.4.16
   H2O + GTP -> Formate + H+ + 7,8-Dihydroneopterin 3'-triphosphate  (cytosol)
   Genes: 1382301_._3_._peg_._1542 or 1382301_._3_._peg_._1021

2. 1,4-dihydroxy-2-naphthoate octaprenyltransferase, EC 2.5.1.74
   1-4-Dihydroxy-2-naphthoate + Farnesylfarnesylgeraniol -> CO2 + PPi + 2-Demethylmenaquinol 8  (cytosol)

3. S-adenosylmethione:2-demthylmenaquinole methyltransferase (menaquinone 8), EC 2.1.1.163
   S-Adenosyl-L-methionine + 2-Demethylmenaquinol 8 -> S-Adenosyl-homocysteine + H+ + Menaquinol 8  (cytosol)

Genes: 1382301_._3_._peg_._1542, 1382301_._3_._peg_._1021